One subsystem of 504_or_mb1_mdr_rdr_dp_mb2_lib_bz_fix (JorgeAEP/JorgeEspejel_MasterThesis), a genome-scale metabolic model of an organism or community that the file does not name: 5 reactions and 11 genes.
The model file names no subsystems; reactions are grouped by the subsystem or pathway that their identifiers have in BiGG, VMH, KEGG or MetaCyc, so a group may be only a fragment of its pathway.

1. Aminoacetone:oxygen oxidoreductase(deaminating)(flavin-containing), EC 1.4.3.21, 1.4.3.4, 1.4.3.6
   Aminoacetone + H2O + O2 => Hydrogen peroxide + Methylglyoxal + Ammonium  (cytosol)

2. Aldose reductase (methylglyoxal), EC 1.1.1.-
   H+ + Methylglyoxal + NADPH => Acetol cytosol + NADP+  (cytosol)
   Genes: BJFLDI_01123 or BJFLDI_01925 or BJFLDI_03519 or BJFLDI_05489 or BJFLDI_05518 or BJFLDI_05803

3. L-Lactaldehyde:NADP+ 1-oxidoreductase, EC 1.1.1.283, 1.2.1.49
   H+ + Methylglyoxal + NADPH => L-Lactaldehyde + NADP+  (cytosol)
   Genes: BJFLDI_05902

4. Hydroxyacylglutathione hydrolase, EC 3.1.2.6
   H2O + (R)-S-Lactoylglutathione => Reduced glutathione + H+ + D-Lactate  (cytosol)
   Genes: BJFLDI_05024 or BJFLDI_05095 or BJFLDI_05271

5. Methylglyoxal synthase, EC 4.2.3.3
   Dihydroxyacetone phosphate => Methylglyoxal + Phosphate  (cytosol)
   Genes: BJFLDI_01352 (can also be spontaneous)

Genes: BJFLDI_01123, BJFLDI_01925, BJFLDI_03519, BJFLDI_05489, BJFLDI_05518, BJFLDI_05803, BJFLDI_05024, BJFLDI_05095, BJFLDI_05271, BJFLDI_05902, BJFLDI_01352

Subsystem: Methylglyoxal Metabolism